Cardiolipin Biosynthesis CL(a-13:0/i-14:0/i-13:0/i-20:0) (SMP0046038, PW046944)

Organism: Homo sapiens
Category: Disease

Reactions and transport:
1. NADH + Dihydroxyacetone phosphate + Hydrogen Ion => NAD + Glycerol 3-phosphate; catalyst: Glycerol-3-phosphate dehydrogenase [NAD(+)], cytoplasmic (GPD1)
2. Anteisotridecanoyl-CoA + Glycerol 3-phosphate => Coenzyme A + LPA(a-13:0/0:0); catalyst: Glycerol-3-phosphate acyltransferase 1, mitochondrial (GPAM)
3. LPA(a-13:0/0:0) + Isotetradecanoyl-CoA => Coenzyme A + PA(a-13:0/i-14:0); catalyst: 1-acyl-sn-glycerol-3-phosphate acyltransferase epsilon (AGPAT5)
4. Cytidine triphosphate + PA(a-13:0/i-14:0) => CDP-DG(a-13:0/i-14:0) + Pyrophosphate; catalyst: Phosphatidate cytidylyltransferase 2 (CDS2); EC 2.7.7.41
5. CDP-DG(a-13:0/i-14:0) + Glycerol 3-phosphate => Cytidine monophosphate + PGP(a-13:0/i-14:0); catalyst: CDP-diacylglycerol--glycerol-3-phosphate 3-phosphatidyltransferase, mitochondrial (PGS1); EC 2.7.8.5
6. Water + PGP(a-13:0/i-14:0) => PG(a-13:0/i-14:0) + Phosphate; catalyst: Phosphatidylglycerophosphatase and protein-tyrosine phosphatase 1 (PTPMT1)
7. CDP-DG(i-13:0/i-20:0) + PG(a-13:0/i-14:0) => Cytidine monophosphate + CL(a-13:0/i-14:0/i-13:0/i-20:0); catalyst: Cardiolipin synthase (CRLS1)

Linked pathways:
Glycolysis via Dihydroxyacetone phosphate

Proteins:
Phosphatidate cytidylyltransferase 2 (CDS2, O95674); Cardiolipin synthase (CRLS1, Q9UJA2); CDP-diacylglycerol--glycerol-3-phosphate 3-phosphatidyltransferase, mitochondrial (PGS1, Q32NB8); Glycerol-3-phosphate acyltransferase 1, mitochondrial (GPAM, Q9HCL2); Glycerol-3-phosphate dehydrogenase [NAD(+)], cytoplasmic (GPD1, P21695); Phosphatidylglycerophosphatase and protein-tyrosine phosphatase 1 (PTPMT1, Q8WUK0); 1-acyl-sn-glycerol-3-phosphate acyltransferase epsilon (AGPAT5, Q9NUQ2)

Metabolites:
Anteisotridecanoyl-CoA; CDP-DG(a-13:0/i-14:0); CDP-DG(i-13:0/i-20:0); CL(a-13:0/i-14:0/i-13:0/i-20:0); Coenzyme A; Cytidine monophosphate; Cytidine triphosphate; Dihydroxyacetone phosphate; Glycerol 3-phosphate; Hydrogen Ion; Isotetradecanoyl-CoA; LPA(a-13:0/0:0); NAD; NADH; PA(a-13:0/i-14:0); PG(a-13:0/i-14:0); PGP(a-13:0/i-14:0); Phosphate; Pyrophosphate; Water

Summary:
Cardiolipin (CL) is an important component of the inner mitochondrial membrane where it constitutes about 20% of the total lipid composition. It is essential for the optimal function of numerous enzymes that are involved in mitochondrial energy metabolism. (Wikipedia) Cardiolipin biosynthesis occurs mainly in the mitochondria, but there also exists an alternative synthesis route for CDP-diacylglycerol that takes place in the endoplasmic reticulum. This second route may supplement this pathway. All membrane-localized enzymes are coloured dark green in the image. First, dihydroxyacetone phosphate (or glycerone phosphate) from glycolysis is used by the cytosolic enzyme glycerol-3-phosphate dehydrogenase [NAD(+)] to synthesize sn-glycerol 3-phosphate. Second, the mitochondrial outer membrane enzyme glycerol-3-phosphate acyltransferase esterifies an acyl-group to the sn-1 position of sn-glycerol 3-phosphate to form 1-acyl-sn-glycerol 3-phosphate (lysophosphatidic acid or LPA). Third, the enzyme 1-acyl-sn-glycerol-3-phosphate acyltransferase converts LPA into phosphatidic acid (PA or 1,2-diacyl-sn-glycerol 3-phosphate) by esterifying an acyl-group to the sn-2 position of the glycerol backbone. PA is then transferred to the inner mitochondrial membrane to continue cardiolipin synthesis. Fourth, magnesium-dependent phosphatidate cytidylyltransferase catalyzes the conversion of PA into CDP-diacylglycerol. Fifth, CDP-diacylglycerol--glycerol-3-phosphate 3-phosphatidyltransferase synthesizes phosphatidylglycerophosphate (PGP). Sixth, phosphatidylglycerophosphatase and protein-tyrosine phosphatase dephosphorylates PGP to form phosphatidylglycerol (PG). Last, cardiolipin synthase catalyzes the synthesis of cardiolipin by transferring a phosphatidyl group from a second CDP-diacylglycerol to PG. It requires a divalent metal cation cofactor. Newly synthesized cardiolipins undergo remodeling, a process carried out by the enzyme tafazzin. A mutated tafazzin gene disrupts this post-synthetic remodeling and causes Barth syndrome (BTHS), an X-linked human disease (PMID: 16973164). BTHS patients seem to lack acyl specificity and consequently, many potential cardiolipin species can exist (PMID: 16226238).

References:
PMID 16678169, PMID 21173190, PMID 22409430, PMID 18238778, PMID 16460752, PMID 24549054, PMID 7772607, PMID 14702039, PMID 17974005